Pentose and glucuronate interconversions in Enterococcus cecorum DSM 20682 = ATCC 43198
Subsystem of AGORA 1.03 Enterococcus cecorum DSM 20682 = ATCC 43198, a genome-scale metabolic model of Enterococcus cecorum DSM 20682 = ATCC 43198. It holds 13 reactions and 12 genes.

1. arabinose-5-phosphate isomerase (A5PISO), EC 5.3.1.13
   D-ribulose 5-phosphate(2-) <-> D-Arabinose 5-phosphate  (cytosol)
   Genes: g.29600.CDS.1633

2. L-arabinitol:NADP oxidoreductase (ABTOXy)
   L-arabinitol + NADP+ <-> L-arabinose + H+ + NADPH  (cytosol)
   Genes: g.29600.CDS.149

3. L-arabinose isomerase (ARAI), EC 5.3.1.4, 5.3.1.5
   L-arabinose <-> L-Ribulose  (cytosol)
   Genes: g.29600.CDS.104

4. D ribose aldose ketose isomerase (DRIBI)
   D-ribose <-> D-ribulose  (cytosol)
   Genes: g.29600.CDS.927

5. glucuronate isomerase (D-glucuronate) (GUI1), EC 5.3.1.12
   D-glucuronate <-> D-Fructuronate  (cytosol)
   Genes: g.29600.CDS.91

6. Mannonate oxidoreductase (MANAO), EC 1.1.1.57
   D-Mannonate + NAD+ <-> D-Fructuronate + H+ + NADH  (cytosol)
   Genes: g.29600.CDS.571

7. glucuronate isomerase (D-galacturonate) (GUI2), EC 5.3.1.12
   D-Galacturonate <-> D-Tagaturonate  (cytosol)
   Genes: g.29600.CDS.91

8. D-mannonate hydrolyase (MNNH), EC 4.2.1.8
   D-Mannonate -> 2-Dehydro-3-deoxy-D-gluconate + H2O  (cytosol)
   Genes: g.29600.CDS.923

9. 2-dehydro-3-deoxygluconokinase (DDGLK), EC 2.7.1.178, 2.7.1.45
   2-Dehydro-3-deoxy-D-gluconate + ATP -> 2-Dehydro-3-deoxy-D-gluconate 6-phosphate + ADP + H+  (cytosol)
   Genes: 1121864.3.peg.2065

10. L-ribulose-5-phosphate 3-epimerase (RB5PE)
   L-Ribulose 5-phosphate <-> L-Xylulose 5-phosphate  (cytosol)
   Genes: 1121864.3.peg.2319

11. L-ribulose-phosphate 4-epimerase (RBP4E), EC 5.1.3.4
   L-Ribulose 5-phosphate <-> D-xylulose 5-phosphate(2-)  (cytosol)
   Genes: g.29600.CDS.117

12. UDPglucoseNAD+ oxidoreductase (UDPGDr)
   H2O + 2 NAD+ + UDPglucose <-> 3 H+ + 2 NADH + UDP-D-glucuronate  (cytosol)
   Genes: g.29600.CDS.1819

13. xylose isomerase (XYLI1), EC 5.3.1.5
   aldehydo-D-xylose <-> D-xylulose  (cytosol)
   Genes: g.29600.CDS.1643

Genes: g.29600.CDS.1633, g.29600.CDS.149, g.29600.CDS.104, 1121864.3.peg.2065, g.29600.CDS.927, g.29600.CDS.91, g.29600.CDS.571, g.29600.CDS.923, 1121864.3.peg.2319, g.29600.CDS.117, g.29600.CDS.1819, g.29600.CDS.1643